Model Exported from COBRA Toolbox (hongzhonglu/yeast_GEM_multi_omics_analysis): Oxidative phosphorylation
Organism: Saccharomyces cerevisiae S288C
9 reactions and 53 genes.

- ADP + 3 H+ + phosphate => ATP + 2 H+ + H2O in the cytoplasm. ATP synthase, encoded by ATP8 and ATP6 and OLI1 and ATP1 and ATP3 and ATP16 and ATP5 and ATP17 and ATP2 and ATP7 and ATP14 and ATP18 and ATP4 and ATP15 and TIM11 and ATP20 and ATP19.
- diphosphate + H2O => H+ + 2 phosphate in the cytoplasm. inorganic diphosphatase, encoded by IPP1.
- diphosphate + H2O => H+ + 2 phosphate in the cytoplasm. inorganic diphosphatase, encoded by PPA2.
- H+ + NADH + ubiquinone-6 => NAD + ubiquinol-6 in the cytoplasm. NADH dehydrogenase, cytosolic/mitochondrial, encoded by NDE2 or NDE1.
- H+ + NADH + ubiquinone-6 => NAD + ubiquinol-6 in the cytoplasm. NADH:ubiquinone oxidoreductase, encoded by NDI1.
- 2 ATP + H2O => 2 ADP + H+ + polyphosphate in the cytoplasm. polyphosphate polymerase, c, encoded by VTC4. Volatile esters and polyphosphate curation (PR #337)
- ferrocytochrome c + 1.266 H+ + 0.25 oxygen => ferricytochrome c + 0.633 H+ + 0.5 H2O in the cytoplasm. ferrocytochrome-c:oxygen oxidoreductase, encoded by (COX1 and COX2 and COX3 and COX9 and CYC7 and COX4 and COX13 and COX6 and COX5B and COX12 and COX8 and COX7) or (COX1 and COX2 and COX3 and COX9 and CYC7 and COX4 and COX13 and COX6 and COX12 and COX8 and COX7 and COX5A) or (COX1 and COX2 and COX3 and COX9 and COX4 and COX13 and COX6 and COX5B and CYC1 and COX12 and COX8 and COX7) or (COX1 and COX2 and COX3 and COX9 and COX4 and COX13 and COX6 and CYC1 and COX12 and COX8 and COX7 and COX5A) or (COX1 and COX2 and COX3 and COX9 and COX23 and COX20 and COX18 and COX16 and COX11 and COX19). MetaNetX ID curated (PR #220)
- 2 ferricytochrome c + 1.266 H+ + ubiquinol-6 => 2 ferrocytochrome c + 2.532 H+ + ubiquinone-6 in the cytoplasm. ubiquinol:ferricytochrome c reductase, encoded by (COB and COR1 and QCR7 and RIP1 and CYC7 and QCR6 and QCR9 and QCR10 and QCR8 and CYT1 and QCR2) or (COB and COR1 and QCR7 and RIP1 and QCR6 and QCR9 and QCR10 and QCR8 and CYC1 and CYT1 and QCR2).
- 2 ferricytochrome c + 2 thiosulfate <=> 2 ferrocytochrome c + tetrathionate in the cytoplasm. thiosulfate:ferricytochrome-c oxidoreductase, no gene assigned. added after the Biolog update (PR #149); R00029;tetrathionate_S Source | MetaNetX ID curated (PR #220) | KEGG ID curated (PR #220) | model.S(2597,3743) curated (PR #222) | model.S(2598,3743) curated (PR #222)

Genes: ATP8, ATP6, OLI1, ATP1, ATP3, ATP16, ATP5, ATP17, ATP2, ATP7, ATP14, ATP18, ATP4, ATP15, TIM11, ATP20, ATP19, COX1, COX2, COX3, COX9, CYC7, COX4, COX13, COX6, COX5B, COX12, COX8, COX7, COX5A, CYC1, COX23, COX20, COX18, COX16, COX11, COX19, COB, COR1, QCR7, RIP1, QCR6, QCR9, QCR10, QCR8, CYT1, QCR2, IPP1, PPA2, NDE2, NDE1, NDI1, VTC4